# Biosynthesis of nucleotide sugars - Mannheimia pernigra ZY170218
KEGG pathway mann01250
Organism: Mannheimia pernigra ZY170218 (Prokaryotes > Bacteria > other Gammaproteobacteria > Mannheimia)
Projected from a reference pathway through KEGG orthologs, so not all of it need apply to this organism.
Only part of this genome's gene assignments is listed here.
Class: Pathway map

## UDP-MurNAc biosynthesis, Fru-6P => UDP-MurNAc (module M00995, complete in this genome)
Step 1: D-Fructose 6-phosphate => D-Glucosamine 6-phosphate. L-Glutamine + D-Fructose 6-phosphate <=> L-Glutamate + D-Glucosamine 6-phosphate (R00768, EC 2.6.1.16). Catalysed by glutamine---fructose-6-phosphate transaminase (isomerizing): glmS (GM695_02630).
Step 2: D-Glucosamine 6-phosphate => alpha-D-Glucosamine 1-phosphate. alpha-D-Glucosamine 1-phosphate <=> D-Glucosamine 6-phosphate (R02060, EC 5.4.2.10). Catalysed by phosphoglucosamine mutase: glmM (GM695_00455).
Step 3: alpha-D-Glucosamine 1-phosphate => N-Acetyl-alpha-D-glucosamine 1-phosphate. Acetyl-CoA + alpha-D-Glucosamine 1-phosphate <=> CoA + N-Acetyl-alpha-D-glucosamine 1-phosphate (R05332, EC 2.3.1.157). Catalysed by bifunctional UDP-N-acetylglucosamine pyrophosphorylase / glucosamine-1-phosphate N-acetyltransferase: glmU (GM695_06425).
Step 4: N-Acetyl-alpha-D-glucosamine 1-phosphate => UDP-N-acetyl-alpha-D-glucosamine. UTP + N-Acetyl-alpha-D-glucosamine 1-phosphate <=> Diphosphate + UDP-N-acetyl-alpha-D-glucosamine (R00416, EC 2.7.7.23). Catalysed by bifunctional UDP-N-acetylglucosamine pyrophosphorylase / glucosamine-1-phosphate N-acetyltransferase: glmU.
Step 5: UDP-N-acetyl-alpha-D-glucosamine => UDP-N-acetyl-3-(1-carboxyvinyl)-D-glucosamine. Phosphoenolpyruvate + UDP-N-acetyl-alpha-D-glucosamine <=> UDP-N-acetyl-3-(1-carboxyvinyl)-D-glucosamine + Orthophosphate (R00660, EC 2.5.1.7). Catalysed by UDP-N-acetylglucosamine 1-carboxyvinyltransferase: murA (GM695_04545).
Step 6: UDP-N-acetyl-3-(1-carboxyvinyl)-D-glucosamine => UDP-N-acetylmuramate. UDP-N-acetylmuramate + NAD+ <=> UDP-N-acetyl-3-(1-carboxyvinyl)-D-glucosamine + NADH + H+ (R03191, EC 1.3.1.98). Catalysed by UDP-N-acetylmuramate dehydrogenase: murB (GM695_00955). Alternatively: UDP-N-acetylmuramate + NADP+ <=> UDP-N-acetyl-3-(1-carboxyvinyl)-D-glucosamine + NADPH + H+ (R03192, EC 1.3.1.98). Catalysed by UDP-N-acetylmuramate dehydrogenase: murB.

## ADP-LDmanHep biosynthesis, sedoheptulose-7P => ADP-LDmanHep (module M00064, complete in this genome)
Step 1: Sedoheptulose 7-phosphate <=> D-glycero-beta-D-manno-Heptose 7-phosphate (R05645, EC 5.3.1.28). Catalysed by D-sedoheptulose 7-phosphate isomerase: lpcA (GM695_06700).
Step 2: D-glycero-beta-D-manno-Heptose 7-phosphate => D-glycero-beta-D-manno-Heptose 1,7-bisphosphate. ATP + D-glycero-beta-D-manno-Heptose 7-phosphate <=> ADP + D-glycero-beta-D-manno-Heptose 1,7-bisphosphate (R05646, EC 2.7.1.167). Catalysed by D-beta-D-heptose 7-phosphate kinase / D-beta-D-heptose 1-phosphate adenosyltransferase: hldE (GM695_05850).
Step 3: D-glycero-beta-D-manno-Heptose 1,7-bisphosphate => D-glycero-beta-D-manno-Heptose 1-phosphate. D-glycero-beta-D-manno-Heptose 1,7-bisphosphate + H2O <=> D-glycero-beta-D-manno-Heptose 1-phosphate + Orthophosphate (R05647, EC 3.1.3.82). Catalysed by D-glycero-D-manno-heptose 1,7-bisphosphate phosphatase: gmhB (GM695_05875).
Step 4: D-glycero-beta-D-manno-Heptose 1-phosphate => ADP-D-glycero-beta-D-manno-heptose. ATP + D-glycero-beta-D-manno-Heptose 1-phosphate <=> Diphosphate + ADP-D-glycero-beta-D-manno-heptose (R05644, EC 2.7.7.70). Catalysed by D-beta-D-heptose 7-phosphate kinase / D-beta-D-heptose 1-phosphate adenosyltransferase: hldE.
Step 5: ADP-D-glycero-beta-D-manno-heptose <=> ADP-L-glycero-beta-D-manno-heptose (R05176, EC 5.1.3.20). Catalysed by ADP-L-glycero-D-manno-heptose 6-epimerase: rfaD (GM695_03010).

## CMP-KDO biosynthesis, ribulose-5P => CMP-KDO (module M00063, complete in this genome)
Step 1: D-Ribulose 5-phosphate => D-Arabinose 5-phosphate. D-Arabinose 5-phosphate <=> D-Ribulose 5-phosphate (R01530, EC 5.3.1.13). Catalysed by arabinose-5-phosphate isomerase: GM695_02515.
Step 2: D-Arabinose 5-phosphate => 3-Deoxy-D-manno-octulosonate 8-phosphate. 3-Deoxy-D-manno-octulosonate 8-phosphate + Orthophosphate <=> Phosphoenolpyruvate + D-Arabinose 5-phosphate + H2O (R03254, EC 2.5.1.55). Catalysed by 2-dehydro-3-deoxyphosphooctonate aldolase (KDO 8-P synthase): kdsA (GM695_04900).
Step 3: 3-Deoxy-D-manno-octulosonate 8-phosphate => 3-Deoxy-D-manno-octulosonate. 3-Deoxy-D-manno-octulosonate 8-phosphate + H2O <=> 3-Deoxy-D-manno-octulosonate + Orthophosphate (R03350, EC 3.1.3.45). Catalysed by 3-deoxy-D-manno-octulosonate 8-phosphate phosphatase (KDO 8-P phosphatase): GM695_03735.
Step 4: 3-Deoxy-D-manno-octulosonate => CMP-3-deoxy-D-manno-octulosonate. CTP + 3-Deoxy-D-manno-octulosonate <=> Diphosphate + CMP-3-deoxy-D-manno-octulosonate (R03351, EC 2.7.7.38). Catalysed by 3-deoxy-manno-octulosonate cytidylyltransferase (CMP-KDO synthetase): kdsB (GM695_04795).

## GDP-DDmanHep biosynthesis, sedoheptulose-7P => GDP-DDmanHep (module M01028, partly present)
Step 1: Sedoheptulose 7-phosphate <=> D-glycero-alpha-D-manno-Heptose 7-phosphate (R09769, EC 5.3.1.28). Catalysed by D-sedoheptulose 7-phosphate isomerase: lpcA.
Step 2: D-glycero-alpha-D-manno-Heptose 7-phosphate => D-glycero-alpha-D-manno-Heptose 1,7-bisphosphate. Reaction R09770.
Step 3: D-glycero-alpha-D-manno-Heptose 1,7-bisphosphate => D-glycero-alpha-D-manno-Heptose 1-phosphate. D-glycero-alpha-D-manno-Heptose 1,7-bisphosphate + H2O <=> D-glycero-alpha-D-manno-Heptose 1-phosphate + Orthophosphate (R09771, EC 3.1.3.83). Catalysed by D-glycero-D-manno-heptose 1,7-bisphosphate phosphatase: gmhB.
Step 4: D-glycero-alpha-D-manno-Heptose 1-phosphate => GDP-D-glycero-alpha-D-manno-heptose. Reaction R09772.

## Further reactions
* N-Acetylneuraminate <=> CMP-N-acetylneuraminate. CTP + N-Acetylneuraminate <=> Diphosphate + CMP-N-acetylneuraminate (R01117, EC 2.7.7.43). Catalysed by N-acylneuraminate cytidylyltransferase: GM695_10185.
* dTDP-glucose => dTDP-4-oxo-6-deoxy-D-glucose. dTDP-glucose <=> dTDP-4-oxo-6-deoxy-D-glucose + H2O (R06513, EC 4.2.1.46). Catalysed by dTDP-glucose 4,6-dehydratase: rfbB (GM695_00510).
* D-Mannose 6-phosphate <=> D-Mannose 1-phosphate (R01818, EC 5.4.2.8). Catalysed by phosphomannomutase: GM695_02250.
* 1,6-Anhydro-N-acetyl-beta-muramate => N-Acetylmuramic acid 6-phosphate. ATP + 1,6-Anhydro-N-acetyl-beta-muramate + H2O <=> ADP + N-Acetylmuramic acid 6-phosphate (R12755, EC 2.7.1.170). Catalysed by anhydro-N-acetylmuramic acid kinase: GM695_05890.
* D-Glucose 1-phosphate => UDP-glucose. UTP + D-Glucose 1-phosphate <=> Diphosphate + UDP-glucose (R00289, EC 2.7.7.9). Catalysed by UTP--glucose-1-phosphate uridylyltransferase: galU (GM695_07680).
* N-Acetyl-D-glucosamine => N-Acetyl-D-glucosamine 6-phosphate. ATP + N-Acetyl-D-glucosamine <=> ADP + N-Acetyl-D-glucosamine 6-phosphate (R01201, EC 2.7.1.59). Catalysed by N-acetylglucosamine kinase: nagK (GM695_08530).
* UDP-glucose <=> UDP-alpha-D-galactose (R00291, EC 5.1.3.2). Catalysed by UDP-glucose 4-epimerase: galE (GM695_10495).
* alpha-D-Glucose 6-phosphate <=> D-Fructose 6-phosphate (R13199, EC 5.3.1.9). Catalysed by glucose-6-phosphate isomerase: GM695_10220.
* D-Fructose => D-Fructose 6-phosphate. ATP + D-Fructose <=> ADP + D-Fructose 6-phosphate (R00760, EC 2.7.1.4). Catalysed by fructokinase: GM695_00575.

## Modules complete in this genome
* CMP-KDO biosynthesis, ribulose-5P => CMP-KDO (M00063)
* ADP-LDmanHep biosynthesis, sedoheptulose-7P => ADP-LDmanHep (M00064)
* UDP-GlcNAc biosynthesis, prokaryotes, Fru-6P => UDP-GlcNAc (M00909)
* UDP-MurNAc biosynthesis, Fru-6P => UDP-MurNAc (M00995)
